Pathway: Fructose and mannose metabolism - Pseudonocardia sp. DSM 110487
KEGG pathway psds00051
Organism: Pseudonocardia sp. DSM 110487 (Prokaryotes > Bacteria > Actinomycetota > Pseudonocardia)
Derived from the reference map by orthology, which does not show that the pathway is active here.
Only part of this genome's gene assignments is listed here.
Class: Metabolism > Carbohydrate metabolism

GDP-Man biosynthesis, Fru-6P => GDP-Man (module M01000, complete in this genome):
1. D-Fructose 6-phosphate <=> D-Mannose 6-phosphate. D-Mannose 6-phosphate <=> D-Fructose 6-phosphate (R00772, EC 5.3.1.8). Catalysed by mannose-6-phosphate isomerase: manA (K1T35_23385), manA (K1T35_41915).
2. D-Mannose 6-phosphate <=> D-Mannose 1-phosphate (R01818, EC 5.4.2.8). Catalysed by phosphomannomutase: K1T35_23380, K1T35_41930, K1T35_42245.
3. D-Mannose 1-phosphate => GDP-mannose. GTP + D-Mannose 1-phosphate <=> Diphosphate + GDP-mannose (R00885, EC 2.7.7.13). Catalysed by mannose-1-phosphate guanylyltransferase: K1T35_41975.

Further reactions:
D-Fructose => D-Fructose 6-phosphate. ATP + D-Fructose <=> ADP + D-Fructose 6-phosphate (R00760, EC 2.7.1.4). Catalysed by fructokinase: K1T35_38825.
D-Fructose 6-phosphate => D-Fructose 1,6-bisphosphate. ATP + D-Fructose 6-phosphate <=> ADP + D-Fructose 1,6-bisphosphate (R00756, EC 2.7.1.11). Catalysed by 6-phosphofructokinase 1: K1T35_08305; ATP-dependent phosphofructokinase / diphosphate-dependent phosphofructokinase: K1T35_41320.
D-Fructose 1,6-bisphosphate => D-Fructose 6-phosphate. D-Fructose 1,6-bisphosphate + H2O <=> D-Fructose 6-phosphate + Orthophosphate (R00762, EC 3.1.3.11). Catalysed by fructose-1,6-bisphosphatase II: glpX (K1T35_05035).
D-Fructose 6-phosphate <=> D-Fructose 1,6-bisphosphate. Diphosphate + D-Fructose 6-phosphate <=> Orthophosphate + D-Fructose 1,6-bisphosphate (R00764, EC 2.7.1.90). Catalysed by ATP-dependent phosphofructokinase / diphosphate-dependent phosphofructokinase: K1T35_41320.
D-Fructose 1,6-bisphosphate <=> D-Glyceraldehyde 3-phosphate. D-Fructose 1,6-bisphosphate <=> Glycerone phosphate + D-Glyceraldehyde 3-phosphate (R01068, EC 4.1.2.13). Catalysed by fructose-bisphosphate aldolase, class II: K1T35_36400, fbaA (K1T35_46450).
D-Glyceraldehyde 3-phosphate <=> Glycerone phosphate (R01015, EC 5.3.1.1). Catalysed by triosephosphate isomerase (TIM): tpiA (K1T35_22865).
D-Fructose 1-phosphate <=> Glycerone phosphate + D-Glyceraldehyde (R02568, EC 4.1.2.13). Catalysed by fructose-bisphosphate aldolase, class II: K1T35_36400, fbaA.
D-Fructose 1-phosphate => D-Fructose 1,6-bisphosphate. ATP + D-Fructose 1-phosphate <=> ADP + D-Fructose 1,6-bisphosphate (R13203, EC 2.7.1.56). Catalysed by 1-phosphofructokinase: K1T35_25045.
D-Fructose => D-Fructose 1-phosphate. Protein N(pi)-phospho-L-histidine + D-Fructose <=> Protein histidine + D-Fructose 1-phosphate (R03232, EC 2.7.1.202). Catalysed by fructose PTS system EIIBC or EIIC component: K1T35_15475.
(beta-D-Mannuronate)n <=> (Alginate)n (R08693, EC 5.1.3.37). Catalysed by mannuronan 5-epimerase: K1T35_08160, K1T35_14955.
L-Rhamnose <=> L-Rhamnulose (R02437, EC 5.3.1.14). Catalysed by L-rhamnose isomerase / sugar isomerase: rhaI (K1T35_15020).
L-Rhamnulose => L-Rhamnulose 1-phosphate. ATP + L-Rhamnulose <=> ADP + L-Rhamnulose 1-phosphate (R03014, EC 2.7.1.5). Catalysed by rhamnulokinase: K1T35_15035.
L-Rhamnonate => 2-Dehydro-3-deoxy-L-rhamnonate. L-Rhamnonate <=> 2-Dehydro-3-deoxy-L-rhamnonate + H2O (R03774, EC 4.2.1.90). Catalysed by L-rhamnonate dehydratase: K1T35_32375.
D-Sorbitol <=> D-Fructose. D-Sorbitol + NAD+ <=> D-Fructose + NADH + H+ (R00875, EC 1.1.1.14). Catalysed by L-iditol 2-dehydrogenase: K1T35_29765, K1T35_30920.
alpha-D-Glucose <=> D-Fructose (R00878, EC 5.3.1.5). Catalysed by xylose isomerase: xylA (K1T35_05985), K1T35_17240.
D-Sorbitol => Sorbitol 6-phosphate. Protein N(pi)-phospho-L-histidine + D-Sorbitol <=> Protein histidine + Sorbitol 6-phosphate (R05820, EC 2.7.1.198). Catalysed by glucitol/sorbitol PTS system EIIA component: K1T35_20115; glucitol/sorbitol PTS system EIIB component: K1T35_20120.
D-Sorbitol => alpha-D-Glucose. D-Sorbitol + Oxygen <=> alpha-D-Glucose + Hydrogen peroxide (R11620, EC 1.1.3.41). Catalysed by alditol oxidase: K1T35_12810.
L-Fuculose 1-phosphate => (S)-Lactaldehyde + Glycerone phosphate. L-Fuculose 1-phosphate <=> Glycerone phosphate + (S)-Lactaldehyde (R02262, EC 4.1.2.17). Catalysed by L-fuculose-phosphate aldolase: K1T35_28065, K1T35_33315.
D-Allose 6-phosphate <=> D-Allulose 6-phosphate (R09030, EC 5.3.1.6). Catalysed by ribose 5-phosphate isomerase B: rpiB (K1T35_32965), K1T35_38185.
L-Fucose => L-Fucono-1,5-lactone. L-Fucose + NAD+ <=> L-Fucono-1,5-lactone + NADH + H+ (R08926, EC 1.1.1.122). Catalysed by D-threo-aldose 1-dehydrogenase: K1T35_13495, K1T35_46915, K1T35_48490.
L-Fucono-1,5-lactone => L-Fuconate. L-Fucono-1,5-lactone + H2O <=> L-Fuconate (R10689, EC 3.1.1.120). Catalysed by L-fucono-1,5-lactonase: K1T35_14660, K1T35_46910.
L-Fuconate => 2-Dehydro-3-deoxy-L-fuconate. L-Fuconate <=> 2-Dehydro-3-deoxy-L-fuconate + H2O (R03688, EC 4.2.1.68). Catalysed by L-fuconate dehydratase: K1T35_46920.
alpha-L-Fucopyranose <=> beta-L-Fucopyranose (R10764, EC 5.1.3.29). Catalysed by L-fucose mutarotase: K1T35_37675, K1T35_46905.
D-Mannitol 1-phosphate <=> Mannitol. D-Mannitol 1-phosphate + H2O <=> Mannitol + Orthophosphate (R02167, EC 3.1.3.22). Catalysed by mannitol-1-/sugar-/sorbitol-6-phosphatase: K1T35_39285.

Modules complete in this genome:
GDP-Man biosynthesis, Fru-6P => GDP-Man (M01000)
